Fatty acid activation in Vreelandella boliviensis LC1
Subsystem of iAL1080 - Vreelandella boliviensis LC1 genome-scale metabolic model (liandut/iAL1080_ModelQCer), a genome-scale metabolic model of Vreelandella boliviensis LC1. It holds 7 reactions and 3 genes.
The model file names no subsystems; reactions are grouped by the subsystem or pathway that their identifiers have in BiGG, VMH, KEGG or MetaCyc, so a group may be only a fragment of its pathway.

reaction | equation | compartment | EC | gene rule | PMID
FACOAL160: Fatty acid  CoA ligase  hexadecanoate | ATP + CoA + Hexadecanoate (n-C16:0) -> AMP + Palmitoyl-CoA (n-C16:0CoA) + Diphosphate | cytosol | 6.2.1.3 | EHJ92294_1 or EHJ93690_1 or EHJ94809_1 | -
FACOAL161: Fatty acid  CoA ligase  hexadecenoate | ATP + CoA + Hexadecenoate (n-C16:1) -> AMP + Hexadecenoyl-CoA (n-C16:1CoA) + Diphosphate | cytosol | 6.2.1.3 | EHJ92294_1 or EHJ94809_1 | -
FACOAL180: Fatty acid  CoA ligase  octadecanoate | ATP + CoA + Octadecanoate (n-C18:0) -> AMP + Diphosphate + Stearoyl-CoA (n-C18:0CoA) | cytosol | 6.2.1.3 | EHJ92294_1 | -
FACOAL181: Fatty acid  CoA ligase  octadecenoate | ATP + CoA + Octadecenoate (n-C18:1) -> AMP + Octadecenoyl-CoA (n-C18:1CoA) + Diphosphate | cytosol | 6.2.1.3 | EHJ92294_1 or EHJ93690_1 or EHJ94809_1 | -
FACOAL1812: Fatty-acid--CoA ligase | ATP + CoA + Vaccenic acid -> AMP + Diphosphate + Vaccenyl coenzyme A | cytosol | 6.2.1.3 | EHJ92294_1 | -
FACOAL1821: Linoleic acid:CoA ligase (AMP-forming) | ATP + CoA + Linoleic acid (all cis C18:2) n-6 -> AMP + Linoleic coenzyme A + Diphosphate | cytosol | 6.2.1.3 | EHJ92294_1 | -
FACOAL80: Fatty-acid--CoA ligase (octanoate) | ATP + CoA + Octanoate (n-C8:0) -> AMP + Octanoyl-CoA (n-C8:0CoA) + Diphosphate | cytosol | 6.2.1.3 | EHJ92294_1 or EHJ93690_1 | -